One subsystem of LPL_RA12 (Devlin-Moyer/macaw), a genome-scale metabolic model of Lactiplantibacillus plantarum WCFS1: 19 reactions and 23 genes.

1. ATP:D-ribose 5-phosphotransferase, EC 2.7.1.15
   ATP + D-Ribose <=> ADP + D-Ribose 5-phosphate  (system)
   Genes: lp_0500 or lp_2251 or lp_3660

2. ATP:D-ribose-5-phosphate diphosphotransferase, EC 2.7.6.1
   ATP + D-Ribose 5-phosphate <=> AMP + 5-Phospho-alpha-D-ribose 1-diphosphate  (system)
   Genes: lp_0471 or lp_2166

3. D-ribose-5-phosphate aldose-ketose-isomerase, EC 5.3.1.6
   D-Ribose 5-phosphate <=> D-Ribulose 5-phosphate  (system)
   Genes: lp_0354 or lp_0602

4. 6-phospho-D-gluconate:NADP+ 2-oxidoreductase (decarboxylating), EC 1.1.1.44, 1.1.1.351
   NADP+ + 6-Phospho-D-gluconate <=> NADPH + CO2 + H+ + D-Ribulose 5-phosphate  (system)
   Genes: lp_1251 or lp_1541

5. D-Ribulose-5-phosphate 3-epimerase, EC 5.1.3.1
   D-Ribulose 5-phosphate <=> D-Xylulose 5-phosphate  (system)
   Genes: lp_1621

6. D-xylulose 5-phosphate D-glyceraldehyde-3-phosphate-lyase (adding phosphate; acetyl-phosphate-forming), EC 4.1.2.9
   Orthophosphate + D-Xylulose 5-phosphate <=> H2O + D-Glyceraldehyde 3-phosphate + Acetyl phosphate  (system)
   Genes: lp_2659 or lp_3551

7. 2-deoxy-D-ribose-5-phosphate acetaldehyde-lyase (D-glyceraldehyde-3-phosphate-forming), EC 4.1.2.4
   2-Deoxy-D-ribose 5-phosphate <=> Acetaldehyde + D-Glyceraldehyde 3-phosphate  (system)
   Genes: lp_0497

8. sedoheptulose-7-phosphate:D-glyceraldehyde-3-phosphate glycolaldehyde transferase, EC 2.2.1.1
   D-Glyceraldehyde 3-phosphate + Sedoheptulose 7-phosphate <=> D-Ribose 5-phosphate + D-Xylulose 5-phosphate  (system)
   Genes: lp_1083 or lp_3135 or lp_3538

9. D-Ribose 1,5-phosphomutase, EC 5.4.2.2, 5.4.2.7
   alpha-D-Ribose 1-phosphate <=> D-Ribose 5-phosphate  (system)
   Genes: lp_0764

10. beta-D-Fructose 6-phosphate:D-glyceraldehyde-3-phosphate glycolaldehyde transferase, EC 2.2.1.1
   D-Glyceraldehyde 3-phosphate + beta-D-Fructose 6-phosphate <=> D-Xylulose 5-phosphate + D-Erythrose 4-phosphate  (system)
   Genes: lp_1083 or lp_3135 or lp_3538

11. sedoheptulose-7-phosphate:D-glyceraldehyde-3-phosphate glyceronetransferase, EC 2.2.1.2
   D-Glyceraldehyde 3-phosphate + Sedoheptulose 7-phosphate <=> D-Erythrose 4-phosphate + beta-D-Fructose 6-phosphate  (system)
   Genes: lp_3539

12. 6-phospho-D-gluconate:NAD+ 2-oxidoreductase (decarboxylating), EC 1.1.1.343, 1.1.1.351
   NAD+ + 6-Phospho-D-gluconate <=> NADH + CO2 + H+ + D-Ribulose 5-phosphate  (system)
   Genes: lp_1251 or lp_1541

13. ATP:2-dehydro-3-deoxy-D-gluconate 6-phosphotransferase, EC 2.7.1.45, 2.7.1.178
   ATP + 2-Dehydro-3-deoxy-D-gluconate <=> ADP + 2-Dehydro-3-deoxy-6-phospho-D-gluconate  (system)
   Genes: lp_0253

14. ATP:D-Gluconate 6-phosphotransferase, EC 2.7.1.12
   ATP + D-Gluconic acid <=> ADP + 6-Phospho-D-gluconate  (system)
   Genes: lp_1250

15. 6-Phospho-D-glucono-1,5-lactone lactonohydrolase, EC 3.1.1.31
   H2O + D-Glucono-1,5-lactone 6-phosphate <=> 6-Phospho-D-gluconate  (system)
   Genes: lp_2219

16. beta-D-glucose-6-phosphate:NADP+ 1-oxoreductase, EC 1.1.1.49, 1.1.1.363
   NADP+ + beta-D-Glucose 6-phosphate <=> NADPH + H+ + D-Glucono-1,5-lactone 6-phosphate  (system)
   Genes: lp_2681

17. beta-D-glucose-6-phosphate:NAD+ 1-oxidoreductase, EC 1.1.1.363, 1.1.1.388
   NAD+ + beta-D-Glucose 6-phosphate <=> NADH + H+ + D-Glucono-1,5-lactone 6-phosphate  (system)
   Genes: lp_2681

18. Deoxyribokinase, EC 2.7.1.15
   ADP + 2-Deoxy-D-ribose 5-phosphate <=> ATP + Deoxyribose  (system)
   Genes: lp_0500 or lp_2251 or lp_3660

19. ATP:(R)-glycerate 2-phosphotransferase, EC 2.7.1.165
   ATP + D-Glycerate <=> ADP + 2-Phospho-D-glycerate  (system)
   Genes: lp_3266

Subsystem: Pentose phosphate pathway